SRR9220793.asm1 (Gibbons-Lab/2021_microbiome_course_data): Cell Envelope Biosynthesis
Organism: an organism or community that the file does not name
53 reactions and 40 genes.
The model file names no subsystems; reactions are grouped by the subsystem or pathway that their identifiers have in BiGG, VMH, KEGG or MetaCyc, so a group may be only a fragment of its pathway.

1. 3-hydroxyacyl-[acyl-carrier-protein] dehydratase (n-C8:0) (3HAD80), EC 2.3.1.-, 2.3.1.85, 2.3.1.86, 4.2.1.58, 4.2.1.59, 4.2.1.61
   (R)-3-Hydroxyoctanoyl-[acyl-carrier protein] => H2O + Trans-Oct-2-enoyl-[acyl-carrier protein]  (cytosol)
   Genes: k141_206_172 or k141_39_46

2. Enoyl-[acyl-carrier-protein] reductase (NADH) (n-C8:0) (EAR80x), EC 2.3.1.-
   H+ + NADH + Trans-Oct-2-enoyl-[acyl-carrier protein] => NAD+ + Octanoyl-ACP (n-C8:0ACP)  (cytosol)
   Genes: k141_11_35

3. Fatty-acyl-ACP hydrolase (FA80ACPHi), EC 3.1.2.21
   H2O + Octanoyl-ACP (n-C8:0ACP) => Acyl carrier protein + H+ + Octanoate (n-C8:0)  (cytosol)
   Genes: k141_238_11

4. Acyl-[acyl-carrier-protein] synthetase  (n-C14:1) (AACPS2), EC 6.2.1.20
   Acyl carrier protein + ATP + Tetradecenoate (n-C14:1) => AMP + Diphosphate + Cis-tetradec-7-enoyl-[acyl-carrier protein] (n-C14:1)  (cytosol)
   Genes: k141_263_37 or (k141_206_51 and k141_263_37)

5. Fatty-acyl-ACP hydrolase (FA141ACPHi), EC 3.1.2.14
   H2O + Cis-tetradec-7-enoyl-[acyl-carrier protein] (n-C14:1) => Acyl carrier protein + H+ + Tetradecenoate (n-C14:1)  (cytosol)
   Genes: k141_20_13 or k141_238_11

6. Acyl-[acyl-carrier-protein] synthetase  (n-C16:1) (AACPS4)
   Acyl carrier protein + ATP + Hexadecenoate (n-C16:1) => AMP + Cis-hexadec-9-enoyl-[acyl-carrier protein] (n-C16:1) + Diphosphate  (cytosol)
   Genes: k141_263_37 or (k141_206_51 and k141_263_37)

7. Fatty-acyl-ACP hydrolase (FA161ACPHi), EC 3.1.2.14
   H2O + Cis-hexadec-9-enoyl-[acyl-carrier protein] (n-C16:1) => Acyl carrier protein + H+ + Hexadecenoate (n-C16:1)  (cytosol)
   Genes: k141_20_13 or k141_238_11

8. Acyl-[acyl-carrier-protein] synthetase  (n-C12:0) (AACPS7), EC 6.2.1.
   Acyl carrier protein + ATP + Dodecanoate (n-C12:0) => AMP + Dodecanoyl-ACP (n-C12:0ACP) + Diphosphate  (cytosol)
   Genes: k141_263_37 or (k141_206_51 and k141_263_37)

9. Fatty-acyl-ACP hydrolase (FA120ACPHi), EC 3.1.2.21
   Dodecanoyl-ACP (n-C12:0ACP) + H2O => Acyl carrier protein + Dodecanoate (n-C12:0) + H+  (cytosol)
   Genes: k141_20_13 or k141_238_11

10. Acyl-[acyl-carrier-protein] synthetase  (n-C8:0) (AACPS9), EC 6.2.1.
   Acyl carrier protein + ATP + Octanoate (n-C8:0) => AMP + Octanoyl-ACP (n-C8:0ACP) + Diphosphate  (cytosol)
   Genes: k141_263_37 or (k141_206_51 and k141_263_37)

11. Enoyl-[acyl-carrier-protein] reductase (NADPH) (n-C8:0) (EAR80y), EC 2.3.1.86
   H+ + NADPH + Trans-Oct-2-enoyl-[acyl-carrier protein] => NADP+ + Octanoyl-ACP (n-C8:0ACP)  (cytosol)
   Genes: k141_11_35

12. D-alanine-D-alanine ligase (reversible) (ALAALAr), EC 6.3.2.4
   2 D-Alanine + ATP <=> ADP + D-Alanyl-D-alanine + H+ + Phosphate  (cytosol)
   Genes: k141_237_32 or k141_265_20

13. UDP-N-acetylmuramoyl-L-alanyl-D-glutamyl-meso-2,6-diaminopimeloyl-D-alanyl-D-alanine synthetase (UGMDDS), EC 6.3.2.10
   D-Alanyl-D-alanine + ATP + UDP-N-acetylmuramoyl-L-alanyl-D-gamma-glutamyl-meso-2,6-diaminopimelate => ADP + H+ + Phosphate + UDP-N-acetylmuramoyl-L-alanyl-D-glutamyl-meso-2,6-diaminopimeloyl-D-alanyl-D-alanine  (cytosol)
   Genes: k141_265_26

14. Phospho-N-acetylmuramoyl-pentapeptide-transferase (meso-2,6-diaminopimelate) (PAPPT3), EC 2.7.8.13
   Undecaprenyl phosphate + UDP-N-acetylmuramoyl-L-alanyl-D-glutamyl-meso-2,6-diaminopimeloyl-D-alanyl-D-alanine => Undecaprenyl-diphospho-N-acetylmuramoyl-L-alanyl-D-glutamyl-meso-2,6-diaminopimeloyl-D-alanyl-D-alanine + UMP  (cytosol)
   Genes: k141_265_25

15. UDP-N-acetylglucosamine-N-acetylmuramyl-(pentapeptide)pyrophosphoryl-undecaprenol N-acetylglucosamine transferase (UAGPT3), EC 2.4.1.227
   UDP-N-acetyl-D-glucosamine + Undecaprenyl-diphospho-N-acetylmuramoyl-L-alanyl-D-glutamyl-meso-2,6-diaminopimeloyl-D-alanyl-D-alanine => H+ + Undecaprenyl-diphospho-N-acetylmuramoyl-(N-acetylglucosamine)-L-ala-D-glu-meso-2,6-diaminopimeloyl-D-ala-D-ala + UDP  (cytosol)
   Genes: k141_265_22

16. Ethanolamine ammonia-lyase (ETHAAL), EC 4.3.1.7
   Ethanolamine => Acetaldehyde + Ammonium  (cytosol)
   Genes: k141_236_38 or (k141_236_37 and k141_236_38)

17. Fatty-acid-CoA ligase (decanoate transport via vectoral Co-A coupling) (FACOAL100t2pp)
   ATP [cytosol] + CoA [cytosol] + Decanoate (n-C10:0) [periplasm] + H+ [periplasm] => AMP [cytosol] + Decanoyl-CoA (n-C10:0CoA) [cytosol] + H+ [cytosol] + Diphosphate [cytosol]
   Genes: k141_106_76 or k141_53_112 or k141_53_6

18. Fatty-acid-CoA thioesterase (decanoate) (FACOAE100), EC 3.1.2.2
   Decanoyl-CoA (n-C10:0CoA) + H2O => CoA + Decanoate (n-C10:0) + H+  (cytosol)
   Genes: k141_230_9

19. Fatty-acid-CoA ligase (dodecanoate transport via vectoral Co-A coupling) (FACOAL120t2pp)
   ATP [cytosol] + CoA [cytosol] + Dodecanoate (n-C12:0) [periplasm] + H+ [periplasm] => AMP [cytosol] + Dodecanoyl-CoA (n-C12:0CoA) [cytosol] + H+ [cytosol] + Diphosphate [cytosol]
   Genes: k141_106_76 or k141_53_112 or k141_53_6

20. Fatty-acid-CoA thioesterase (dodecanoate) (FACOAE120), EC 3.1.2.2
   Dodecanoyl-CoA (n-C12:0CoA) + H2O => CoA + Dodecanoate (n-C12:0) + H+  (cytosol)
   Genes: k141_230_9

21. Fatty-acid-CoA ligase (tetradecanoate transport via vectoral Co-A coupling) (FACOAL140t2pp)
   ATP [cytosol] + CoA [cytosol] + H+ [periplasm] + Tetradecanoate (n-C14:0) [periplasm] => AMP [cytosol] + H+ [cytosol] + Diphosphate [cytosol] + Tetradecanoyl-CoA (n-C14:0CoA) [cytosol]
   Genes: k141_106_76 or k141_53_112 or k141_53_6

22. Fatty-acid-CoA thioesterase (tetradecanoate) (FACOAE140), EC 3.1.2.2
   H2O + Tetradecanoyl-CoA (n-C14:0CoA) => CoA + H+ + Tetradecanoate (n-C14:0)  (cytosol)
   Genes: k141_230_9

23. Fatty-acid-CoA ligase (tetradecenoate transport via vectoral Co-A coupling) (FACOAL141t2pp)
   ATP [cytosol] + CoA [cytosol] + H+ [periplasm] + Tetradecenoate (n-C14:1) [periplasm] => AMP [cytosol] + H+ [cytosol] + Diphosphate [cytosol] + Tetradecenoyl-CoA (n-C14:1CoA) [cytosol]
   Genes: k141_106_76 or k141_53_112 or k141_53_6

24. Fatty-acid-CoA thioesterase (tetradecenoate) (FACOAE141)
   H2O + Tetradecenoyl-CoA (n-C14:1CoA) => CoA + H+ + Tetradecenoate (n-C14:1)  (cytosol)
   Genes: k141_230_9

25. Fatty-acid-CoA ligase (hexadecanoate transport via vectoral Co-A coupling) (FACOAL160t2pp)
   ATP [cytosol] + CoA [cytosol] + H+ [periplasm] + Hexadecanoate (n-C16:0) [periplasm] => AMP [cytosol] + H+ [cytosol] + Palmitoyl-CoA (n-C16:0CoA) [cytosol] + Diphosphate [cytosol]
   Genes: k141_106_76 or k141_53_112 or k141_53_6

26. Fatty-acid-CoA thioesterase (hexadecanoate) (FACOAE160), EC 3.1.2.2, 3.1.2.22
   H2O + Palmitoyl-CoA (n-C16:0CoA) => CoA + H+ + Hexadecanoate (n-C16:0)  (cytosol)
   Genes: k141_230_9

27. Fatty-acid-CoA ligase (hexadecenoate transport via vectoral Co-A coupling) (FACOAL161t2pp)
   ATP [cytosol] + CoA [cytosol] + H+ [periplasm] + Hexadecenoate (n-C16:1) [periplasm] => AMP [cytosol] + H+ [cytosol] + Hexadecenoyl-CoA (n-C16:1CoA) [cytosol] + Diphosphate [cytosol]
   Genes: k141_106_76 or k141_53_112 or k141_53_6

28. Fatty-acid-CoA thioesterase (hexadecenoate) (FACOAE161)
   H2O + Hexadecenoyl-CoA (n-C16:1CoA) => CoA + H+ + Hexadecenoate (n-C16:1)  (cytosol)
   Genes: k141_230_9

29. Fatty-acid-CoA ligase (octadecanoate transport via vectoral Co-A coupling) (FACOAL180t2pp)
   ATP [cytosol] + CoA [cytosol] + H+ [periplasm] + Octadecanoate (n-C18:0) [periplasm] => AMP [cytosol] + H+ [cytosol] + Diphosphate [cytosol] + Stearoyl-CoA (n-C18:0CoA) [cytosol]
   Genes: k141_106_76 or k141_53_112 or k141_53_6

30. Fatty-acid-CoA thioesterase (octadecanoate) (FACOAE180), EC 3.1.2.2
   H2O + Stearoyl-CoA (n-C18:0CoA) => CoA + H+ + Octadecanoate (n-C18:0)  (cytosol)
   Genes: k141_230_9

31. Fatty-acid-CoA ligase (octadecenoate transport via vectoral Co-A coupling) (FACOAL181t2pp)
   ATP [cytosol] + CoA [cytosol] + H+ [periplasm] + Octadecenoate (n-C18:1) [periplasm] => AMP [cytosol] + H+ [cytosol] + Octadecenoyl-CoA (n-C18:1CoA) [cytosol] + Diphosphate [cytosol]
   Genes: k141_106_76 or k141_53_112 or k141_53_6

32. Fatty-acid-CoA thioesterase (octadecenoate) (FACOAE181)
   H2O + Octadecenoyl-CoA (n-C18:1CoA) => CoA + H+ + Octadecenoate (n-C18:1)  (cytosol)
   Genes: k141_230_9

33. Fatty-acid-CoA ligase (hexanoate transport via vectoral Co-A coupling) (FACOAL60t2pp)
   ATP [cytosol] + CoA [cytosol] + H+ [periplasm] + Hexanoate (n-C6:0) [periplasm] => AMP [cytosol] + H+ [cytosol] + Hexanoyl-CoA (n-C6:0CoA) [cytosol] + Diphosphate [cytosol]
   Genes: k141_106_76 or k141_53_112 or k141_53_6

34. Fatty-acid-CoA thioesterase (hexanoate) (FACOAE60)
   H2O + Hexanoyl-CoA (n-C6:0CoA) => CoA + H+ + Hexanoate (n-C6:0)  (cytosol)
   Genes: k141_230_9

35. Fatty-acid-CoA ligase (octanoate transport via vectoral Co-A coupling) (FACOAL80t2pp)
   ATP [cytosol] + CoA [cytosol] + H+ [periplasm] + Octanoate (n-C8:0) [periplasm] => AMP [cytosol] + H+ [cytosol] + Octanoyl-CoA (n-C8:0CoA) [cytosol] + Diphosphate [cytosol]
   Genes: k141_106_76 or k141_53_112 or k141_53_6

36. Fatty-acid-CoA thioesterase (octanoate) (FACOAE80)
   H2O + Octanoyl-CoA (n-C8:0CoA) => CoA + H+ + Octanoate (n-C8:0)  (cytosol)
   Genes: k141_230_9

37. Glucosamine-1-phosphate N-acetyltransferase (G1PACT), EC 2.3.1.157, 2.3.1.4
   Acetyl-CoA + D-Glucosamine 1-phosphate => N-Acetyl-D-glucosamine 1-phosphate + CoA + H+  (cytosol)
   Genes: k141_25_17

38. UDP-N-acetylglucosamine diphosphorylase (UAGDP), EC 2.7.7.23
   N-Acetyl-D-glucosamine 1-phosphate + H+ + UTP => Diphosphate + UDP-N-acetyl-D-glucosamine  (cytosol)
   Genes: k141_25_17

39. UDP-N-acetylglucosamine 1-carboxyvinyltransferase (UAGCVT), EC 2.5.1.7
   Phosphoenolpyruvate + UDP-N-acetyl-D-glucosamine => Phosphate + UDP-N-acetyl-3-O-(1-carboxyvinyl)-D-glucosamine  (cytosol)
   Genes: k141_75_34

40. UDP-N-acetylenolpyruvoylglucosamine reductase (UAPGR), EC 1.3.1.98
   H+ + NADPH + UDP-N-acetyl-3-O-(1-carboxyvinyl)-D-glucosamine => NADP+ + UDP-N-acetylmuramate  (cytosol)
   Genes: k141_10_3 or k141_16_1

41. UDP-N-acetylmuramoyl-L-alanine synthetase (UAMAS), EC 6.3.2.8
   L-Alanine + ATP + UDP-N-acetylmuramate => ADP + H+ + Phosphate + UDP-N-acetylmuramoyl-L-alanine  (cytosol)
   Genes: k141_216_19 or k141_265_21

42. UDP-N-acetylmuramoyl-L-alanyl-D-glutamate synthetase (UAMAGS), EC 6.3.2.9
   ATP + D-Glutamate + UDP-N-acetylmuramoyl-L-alanine => ADP + H+ + Phosphate + UDP-N-acetylmuramoyl-L-alanyl-D-glutamate  (cytosol)
   Genes: k141_265_24

43. UDP-N-acetylmuramoyl-L-alanyl-D-glutamyl-meso-2,6-diaminopimelate synthetase (UAAGDS), EC 6.3.2.13
   Meso-2,6-Diaminoheptanedioate + ATP + UDP-N-acetylmuramoyl-L-alanyl-D-glutamate => ADP + H+ + Phosphate + UDP-N-acetylmuramoyl-L-alanyl-D-gamma-glutamyl-meso-2,6-diaminopimelate  (cytosol)
   Genes: k141_265_27

44. UTP-glucose-1-phosphate uridylyltransferase (irreversible) (GALUi), EC 2.7.7.64, 2.7.7.9
   D-Glucose 1-phosphate + H+ + UTP => Diphosphate + UDPglucose  (cytosol)
   Genes: k141_141_3 or k141_178_54 or (k141_141_3 and k141_178_51)

45. Glutamine-fructose-6-phosphate transaminase (GF6PTA), EC 2.6.1.16
   D-Fructose 6-phosphate + L-Glutamine => D-Glucosamine 6-phosphate + L-Glutamate  (cytosol)
   Genes: k141_25_18

46. Phosphoglucosamine mutase (PGAMT), EC 5.4.2.10
   D-Glucosamine 1-phosphate <=> D-Glucosamine 6-phosphate  (cytosol)
   Genes: k141_75_47

47. Glutamate racemase (GLUR), EC 5.1.1.3
   D-Glutamate <=> L-Glutamate  (cytosol)
   Genes: k141_7_74

48. Myo-inositol 1-phosphatase (MI1PP), EC 3.1.3.25
   H2O + 1D-myo-Inositol 1-phosphate => Myo-Inositol + Phosphate  (cytosol)
   Genes: k141_24_18 or k141_264_12

49. Undecaprenyl-diphosphatase (UDCPDP)
   H2O + Undecaprenyl diphosphate => H+ + Phosphate + Undecaprenyl phosphate  (cytosol)
   Genes: k141_11_24 or k141_251_97 or k141_61_22

50. Undecaprenyl-diphosphatase (periplasm) (UDCPDPex)
   H2O + Undecaprenyl diphosphate => H+ + Phosphate + Undecaprenyl phosphate  (extracellular space)
   Genes: k141_61_22

51. GDP-mannose mannosyl hydrolase (GDPMNH)
   GDP-D-mannose + H2O => GDP + H+ + D-Mannose  (cytosol)
   Genes: k141_178_42

52. GDP-mannose phyrophosphatase (GDPMNP), EC 3.6.1.-, 3.6.1.21
   GDP-D-mannose + H2O => GMP + 2 H+ + D-Mannose 1-phosphate  (cytosol)
   Genes: k141_108_8

53. Mannose-1-phosphate guanylyltransferase (GDP) (MAN1PT2), EC 2.7.7.22
   GDP + H+ + D-Mannose 1-phosphate => GDP-D-mannose + Phosphate  (cytosol)
   Genes: k141_178_44 or k141_178_54